blankName (saracardoso/Metabolic_Models): Prostaglandin biosynthesis
Organism: Homo sapiens
61 reactions and 39 genes.

1. MAR01305, EC 1.14.99.1
   arachidonate + 2 O2 => prostaglandin G2  (endoplasmic reticulum)
   Genes: PTGS2 or PTGS1
   Evidence: PMID 4521806, 4776443 Closed in the default model.

2. MAR01307, EC 1.14.99.1
   2 H+ + prostaglandin G2 => H2O + prostaglandin H2  (endoplasmic reticulum)
   Genes: PTGS2 or PTGS1
   Evidence: PMID 4514999 Closed in the default model.

3. MAR01308, EC 5.3.99.4
   prostaglandin H2 => prostaglandin I2  (endoplasmic reticulum)
   Genes: PTGIS
   Evidence: PMID 15115769 Closed in the default model.

4. MAR01313, EC 5.3.99.5
   prostaglandin H2 => thromboxane A2  (endoplasmic reticulum)
   Genes: TBXAS1
   Evidence: PMID 7925341, 11465543

5. MAR01315
   H2O + thromboxane A2 => thromboxane B2  (endoplasmic reticulum) Closed in the default model.

6. MAR01310
   6-oxo-prostaglandin F1alpha => H2O + prostaglandin I2  (endoplasmic reticulum)
   Evidence: PMID 10534257 Closed in the default model.

7. NAD Dependent 11-Hydroxythromboxane B2 Dehydrogenase
   11-dehydro-thromboxane B2 + H+ + NADH <=> NAD+ + thromboxane B2  (cytosol)

8. MAR01319
   6-oxo-prostaglandin E1 + H+ + NADH <=> 6-oxo-prostaglandin F1alpha + NAD+  (cytosol)

9. MAR01318
   6-oxo-prostaglandin F1alpha => H2O + prostaglandin I2  (cytosol) Closed in the default model.

10. MAR01320
   6-oxo-prostaglandin F1alpha + 2 H+ + 2 NADH <=> H2O + 2 NAD+ + prostaglandin F1alpha  (cytosol)

11. MAR01321, EC 4.2.1.-
   H2O + prostaglandin A2 => prostaglandin E2  (cytosol)
   Genes: RPP14 or SCARF2
   Evidence: PMID 10200320, 234423 Closed in the default model.

12. MAR01324
   H2O + prostaglandin B2 <=> prostaglandin E2  (cytosol)
   Evidence: PMID 11447235

13. MAR01341, EC 3.1.-.-
   H2O + prostaglandin-PGE2-glyceryl ester <=> glycerol + H+ + prostaglandin E2  (cytosol)
   Evidence: PMID 11447235

14. MAR01342, EC 3.1.-.-
   H2O + prostaglandin-PGE2-1-glyceryl ester <=> glycerol + H+ + prostaglandin E2  (cytosol)
   Evidence: PMID 11447235

15. MAR01343, EC 3.1.-.-
   H2O + prostaglandin-PGE2-3-glyceryl ester <=> glycerol + H+ + prostaglandin E2  (cytosol)
   Evidence: PMID 11447235

16. MAR01347, EC 3.5.1.99
   2-arachidonoylglycerol + H2O <=> arachidonate + glycerol + H+  (cytosol)
   Genes: FAAH
   Evidence: PMID 12023533, 11585048

17. MAR01346, EC 3.5.1.99
   arachidonate + ethanolamine => anandamide + H2O  (cytosol)
   Genes: FAAH
   Evidence: PMID 11585048, 12023533, 12060782, 11585048

18. MAR01364
   arachidonate + O2- => 12-peroxy-(5Z,8Z,10E,14Z)-eicosatetraenoate + H+  (cytosol)
   Evidence: PMID 2123555 Closed in the default model.

19. MAR01365
   12-peroxy-(5Z,8Z,10E,14Z)-eicosatetraenoate + ascorbate + O2 => 11,15-cyclo-12,14-cycloperoxy-8-hydroperoxy-(5Z,9E)-eicosadienoate + monodehydroascorbate  (cytosol)
   Evidence: PMID 2123555

20. MAR01366
   11,15-cyclo-12,14-cycloperoxy-8-hydroperoxy-(5Z,9E)-eicosadienoate + 4 H+ <=> 11,15-cyclo-8,12,14-trihydroxy-(5Z,9E)-eicosadienoic acid + H2O  (cytosol)
   Evidence: PMID 2123555

21. MAR01322, EC 5.3.-.-
   prostaglandin A2 => prostaglandin C2  (cytosol)
   Evidence: PMID 234423 Closed in the default model.

22. MAR01323, EC 5.3.3.9
   prostaglandin B2 => prostaglandin C2  (cytosol)
   Evidence: PMID 234423 Closed in the default model.

23. MAR01328
   15-keto-prostaglandin F2alpha + H+ + NADH <=> NAD+ + prostaglandin F2alpha  (cytosol)

24. MAR01325, EC 1.1.1.188
   NAD+ + prostaglandin F2alpha => H+ + NADH + prostaglandin H2  (cytosol)
   Genes: AKR1C3 Closed in the default model.

25. MAR01312, EC 5.3.99.3
   prostaglandin H2 => prostaglandin E2  (cytosol)
   Genes: PTGES3 or PTGES2 or PTGES
   Evidence: PMID 10922363 Closed in the default model.

26. MAR01330, EC 5.3.99.2
   prostaglandin H2 => prostaglandin D2  (cytosol)
   Genes: PTGDS or HPGDS Closed in the default model.

27. MAR01329, EC 1.1.1.188
   H+ + NADPH + prostaglandin D2 => NADP+ + prostaglandin F2alpha  (cytosol)
   Genes: AKR1C3 Closed in the default model.

28. MAR01326, EC 1.1.1.188
   NADP+ + prostaglandin F2alpha => H+ + NADPH + prostaglandin H2  (cytosol)
   Genes: AKR1C3
   Evidence: PMID 12543809, 7948008 Closed in the default model.

29. MAR01339, EC 5.3.99.5
   12(S)-HHT + H+ + malonic-dialdehyde <=> prostaglandin H2  (cytosol)
   Genes: TBXAS1
   Evidence: PMID 6812567, 6440597, 11097184, 6440597

30. MAR01327, EC 1.1.1.184, 1.1.1.189
   NADP+ + prostaglandin F2alpha => H+ + NADPH + prostaglandin E2  (cytosol)
   Genes: DHRS4 or CBR1 or CBR3 or AKR1C3 Closed in the default model.

31. MAR01332
   H2O + prostaglandin J2 <=> prostaglandin D2  (cytosol)
   Evidence: PMID 9755286, 10200320, 10200320, 11786541, 8521498, 8521498, 11786541

32. MAR01334
   15-deoxy-PGD2 + H2O <=> prostaglandin D2  (cytosol)
   Evidence: PMID 8521498, 11786541

33. MAR01336
   15-dehydro-prostaglandin D2 + H+ + NADPH <=> NADP+ + prostaglandin D2  (cytosol)

34. MAR01338
   15-deoxy-delta-12,14-PGD2 + H2O <=> prostaglandin D2  (cytosol)

35. MAR01383
   9-deoxy-delta12-PGD2 + H2O <=> 2 H+ + prostaglandin D2  (cytosol)
   Evidence: PMID 9755286

36. MAR01333
   H2O + prostaglandin J2 <=> prostaglandin D2  (endoplasmic reticulum)
   Evidence: PMID 9755286, 10200320, 10200320, 11786541, 8521498, 8521498, 11786541

37. MAR01335
   delta-12-prostaglandin J2 + H2O => prostaglandin D2  (endoplasmic reticulum)
   Evidence: PMID 9755286 Closed in the default model.

38. MAR01337
   13,14-dihydro-15-keto-PGD2 <=> 15-dehydro-prostaglandin D2 + 2 H+  (cytosol)

39. MAR01344, EC 1.1.1.141
   15-oxo-prostaglandin E2-glyceryl ester + H+ + NADPH <=> NADP+ + prostaglandin-PGE2-glyceryl ester  (cytosol)
   Genes: HPGD

40. MAR01345
   H2O + prostaglandin-PGB2-glyceryl ester <=> prostaglandin-PGE2-glyceryl ester  (cytosol)
   Evidence: PMID 11447235

41. MAR01350, EC 1.14.99.1
   2-arachidonoylglycerol + O2 => 12-hydroperoxyeicosatetraenoate-glyceryl-ester  (cytosol)
   Genes: PTGS2 or PTGS1
   Evidence: PMID 12244105

42. MAR01370, EC 2.5.1.18
   GSH + prostaglandin A2 <=> S-(PGA2)-glutathione  (cytosol)
   Genes: MGST1 or GSTO2 or GSTP1 or MGST2 or GSTT2 or GSTZ1 or GSTT2B or GSTM1 or GSTM5 or GSTM3 or MGST3 or PTGES or GSTO1 or HPGDS or GSTM4 or GSTA4 or GSTA3 or GSTA5 or GSTK1 or GSTM2 or GSTA1 or GSTA2
   Evidence: PMID 9755286

43. MAR01374
   15-deoxy-delta-12,14-PGJ2 + H2O <=> delta-12-prostaglandin J2  (cytosol)

44. MAR01373
   delta-12-prostaglandin J2 <=> prostaglandin J2  (cytosol)

45. MAR01367, EC 1.1.1.188, 2.5.1.18
   GSH + prostaglandin J2 <=> S-(PGJ2)-glutathione  (cytosol)
   Genes: MGST1 or GSTO2 or GSTP1 or MGST2 or GSTT2 or GSTZ1 or GSTT2B or GSTM1 or GSTM5 or GSTM3 or MGST3 or PTGES or GSTO1 or HPGDS or GSTM4 or GSTA4 or GSTA3 or GSTA5 or AKR1C3 or GSTK1 or GSTM2 or GSTA1 or GSTA2
   Evidence: PMID 9755286, 9755286

46. MAR01379, EC 2.5.1.18
   delta-12-prostaglandin J2 + GSH <=> S-(9-deoxy-delta9,12-PGD2)-glutathione  (cytosol)
   Genes: MGST1 or GSTO2 or GSTP1 or MGST2 or GSTT2 or GSTZ1 or GSTT2B or GSTM1 or GSTM5 or GSTM3 or MGST3 or PTGES or GSTO1 or HPGDS or GSTM4 or GSTA4 or GSTA3 or GSTA5 or GSTK1 or GSTM2 or GSTA1 or GSTA2
   Evidence: PMID 9755286

47. MAR01382, EC 1.1.1.188
   H+ + NADPH + S-(9-deoxy-delta9,12-PGD2)-glutathione <=> NADP+ + S-(11-OH-9-deoxy-delta9,12-PGD2)-glutathione  (cytosol)
   Genes: AKR1C3
   Evidence: PMID 9755286

48. MAR01375
   15-deoxy-prostaglandin J2 + H2O => prostaglandin J2  (cytosol)
   Evidence: PMID 10200320, 8521498, 11786541 Closed in the default model.

49. MAR01376
   15-deoxy-prostaglandin J2 + H2O => delta-12-prostaglandin J2  (cytosol)
   Evidence: PMID 11786541, 8521498, 11786541, 8521498 Closed in the default model.

50. MAR01384, EC 2.5.1.18
   9-deoxy-delta12-PGD2 + GSH <=> S-(9-deoxy-delta12-PGD2)-glutathione  (cytosol)
   Genes: MGST1 or GSTO2 or GSTP1 or MGST2 or GSTT2 or GSTZ1 or GSTT2B or GSTM1 or GSTM5 or GSTM3 or MGST3 or PTGES or GSTO1 or HPGDS or GSTM4 or GSTA4 or GSTA3 or GSTA5 or GSTK1 or GSTM2 or GSTA1 or GSTA2
   Evidence: PMID 9755286

51. MAR01387, EC 1.1.1.188
   H+ + NADPH + S-(9-deoxy-delta12-PGD2)-glutathione <=> NADP+ + S-(11-hydroxy-9-deoxy-delta12-PGD2)-glutathione  (cytosol)
   Genes: AKR1C3
   Evidence: PMID 9755286

52. MAR01388, EC 1.13.11.33
   dihomo-gamma-linolenate + O2 => 15-HpETrE  (cytosol)
   Genes: ALOX15 or ALOX15B

53. MAR01389
   15(S)-HETrE + H2O <=> 15-HpETrE + 2 H+  (cytosol)
   Evidence: PMID 10617998, 1329675

54. MAR01390, EC 1.14.99.1
   dihomo-gamma-linolenate + 2 O2 => prostaglandin G1  (cytosol)
   Genes: PTGS2 or PTGS1
   Evidence: PMID 9115911, 9732298 Closed in the default model.

55. MAR01391, EC 1.14.99.1
   dihomo-gamma-linolenate + 2 O2 => prostaglandin G1  (endoplasmic reticulum)
   Genes: PTGS2 or PTGS1
   Evidence: PMID 9115911, 9732298

56. MAR01393, EC 1.14.99.1
   2 H+ + prostaglandin G1 <=> H2O + prostaglandin H1  (endoplasmic reticulum)
   Genes: PTGS2 or PTGS1

57. MAR01395, EC 4.2.1.-
   H2O + prostaglandin A1 => prostaglandin E1  (cytosol)
   Genes: RPP14 or SCARF2
   Evidence: PMID 234423 Closed in the default model.

58. MAR01394, EC 5.3.99.3
   prostaglandin E1 => prostaglandin H1  (cytosol)
   Genes: PTGES3 or PTGES2 or PTGES
   Evidence: PMID 9732298, 9115911 Closed in the default model.

59. MAR01398, EC 2.5.1.18
   GSH + prostaglandin A1 <=> S-(PGA1)-glutathione  (cytosol)
   Genes: MGST1 or GSTO2 or GSTP1 or MGST2 or GSTT2 or GSTZ1 or GSTT2B or GSTM1 or GSTM5 or GSTM3 or MGST3 or PTGES or GSTO1 or HPGDS or GSTM4 or GSTA4 or GSTA3 or GSTA5 or GSTK1 or GSTM2 or GSTA1 or GSTA2
   Evidence: PMID 9755286

60. MAR01401, EC 5.3.3.9
   prostaglandin A1 => prostaglandin C1  (cytosol)
   Evidence: PMID 234423 Closed in the default model.

61. MAR01402, EC 5.3.3.9
   prostaglandin B1 => prostaglandin C1  (cytosol)
   Evidence: PMID 234423 Closed in the default model.

Genes: PTGS2, PTGS1, PTGIS, PTGES3, PTGES2, PTGES, TBXAS1, RPP14, SCARF2, AKR1C3, DHRS4, CBR1, CBR3, PTGDS, HPGDS, HPGD, FAAH, MGST1, GSTO2, GSTP1, MGST2, GSTT2, GSTZ1, GSTT2B, GSTM1, GSTM5, GSTM3, MGST3, GSTO1, GSTM4, GSTA4, GSTA3, GSTA5, GSTK1, GSTM2, GSTA1, GSTA2, ALOX15, ALOX15B